# 2-Oxocarboxylic acid metabolism - Thermococcus eurythermalis
KEGG pathway teu01210
Organism: Thermococcus eurythermalis (Prokaryotes > Archaea > Methanobacteriota > Thermococcus)
Derived from the reference map by orthology, which does not show that the pathway is active here.
Class: Pathway map

2-Oxocarboxylic acids, also called 2-oxo acids and alpha-keto acids, are the most elementary set of metabolites that includes pyruvate (2-oxopropanoate), 2-oxobutanoate, oxaloacetate (2-oxosuccinate) and 2-oxoglutarate. This diagram illustrates the architecture of chain extension and modification reaction modules for 2-oxocarboxylic acids. The chain extension module RM001 is a tricarboxylic pathway where acetyl-CoA derived carbon is used to extend the chain length by one. The chain modification modules RM002 (including RM032) and RM033, together with a reductive amination step (RC00006 or RC00036), generate basic and branched-chain amino acids, respectively. The modification module RM030 is used in the biosynthesis of glucosinolates, a class of plant secondary metabolites, for conversion to oxime followed by addition of thio-glucose moiety. Furthermore, the chain extension from 2-oxoadipate to 2-oxosuberate is followed by coenzyme B biosynthesis in methonogenic archaea.

Reactions:
N-Acetylornithine => L-Ornithine. N-Acetylornithine + H2O <=> Acetate + L-Ornithine (R00669, EC 3.5.1.16). Catalysed by acetylornithine deacetylase: TEU_10340.
4-Phospho-L-aspartate => L-Aspartate 4-semialdehyde. L-Aspartate 4-semialdehyde + Orthophosphate + NADP+ <=> 4-Phospho-L-aspartate + NADPH + H+ (R02291, EC 1.2.1.11). Catalysed by aspartate-semialdehyde dehydrogenase: TEU_05590.
2-Oxoglutarate <=> L-Glutamate. L-Alanine + 2-Oxoglutarate <=> Pyruvate + L-Glutamate (R00258, EC 2.6.1.2). Catalysed by alanine-synthesizing transaminase: TEU_06515.
Links 2-Oxoglutarate + L-Phenylalanine and L-Glutamate + Phenylpyruvate. L-Phenylalanine + 2-Oxoglutarate <=> Phenylpyruvate + L-Glutamate (R00694, EC 2.6.1.1). Catalysed by aspartate aminotransferase: TEU_00135.
Links 2-Oxoglutarate + L-Tyrosine and L-Glutamate + 3-(4-Hydroxyphenyl)pyruvate. L-Tyrosine + 2-Oxoglutarate <=> 3-(4-Hydroxyphenyl)pyruvate + L-Glutamate (R00734, EC 2.6.1.1). Catalysed by aspartate aminotransferase: TEU_00135.
2-Oxoglutarate => Succinyl-CoA. 2 Reduced ferredoxin + Succinyl-CoA + CO2 + 2 H+ <=> 2 Oxidized ferredoxin + 2-Oxoglutarate + CoA (R01197, EC 1.2.7.11, 1.2.7.3). Catalysed by 2-oxoglutarate/2-oxoacid ferredoxin oxidoreductase subunit alpha: TEU_08735, TEU_08760; 2-oxoglutarate/2-oxoacid ferredoxin oxidoreductase subunit beta: TEU_08730, TEU_08755; 2-oxoglutarate ferredoxin oxidoreductase subunit delta: TEU_08765; 2-oxoglutarate ferredoxin oxidoreductase subunit gamma: TEU_08725, TEU_08750.
2-Oxoadipate <=> L-2-Aminoadipate. L-2-Aminoadipate + 2-Oxoglutarate <=> 2-Oxoadipate + L-Glutamate (R01939, EC 2.6.1.39). Catalysed by 2-aminoadipate transaminase: TEU_00615.
Pyruvate => Acetyl-CoA. 2 Reduced ferredoxin + Acetyl-CoA + CO2 + 2 H+ <=> 2 Oxidized ferredoxin + Pyruvate + CoA (R01196, EC 1.2.7.1, 1.2.7.11). Catalysed by pyruvate ferredoxin oxidoreductase alpha subunit: porA (TEU_01660); pyruvate ferredoxin oxidoreductase beta subunit: TEU_01655; pyruvate ferredoxin oxidoreductase delta subunit: porD (TEU_01665); 2-oxoglutarate/2-oxoacid ferredoxin oxidoreductase subunit alpha: TEU_08735, TEU_08760; 2-oxoglutarate/2-oxoacid ferredoxin oxidoreductase subunit beta: TEU_08730, TEU_08755; 2-oxoisovalerate/pyruvate ferredoxin oxidoreductase gamma subunit: TEU_01685.
3-Methyl-2-oxobutanoic acid => 2-Methylpropanoyl-CoA. 3-Methyl-2-oxobutanoic acid + CoA + 2 Oxidized ferredoxin <=> 2-Methylpropanoyl-CoA + CO2 + 2 Reduced ferredoxin + H+ (R07160, EC 1.2.7.7). Catalysed by 2-oxoisovalerate ferredoxin oxidoreductase alpha subunit: porA (TEU_01675); 2-oxoisovalerate ferredoxin oxidoreductase beta subunit: TEU_01670; 2-oxoisovalerate ferredoxin oxidoreductase delta subunit: vorD (TEU_01680); 2-oxoisovalerate/pyruvate ferredoxin oxidoreductase gamma subunit: TEU_01685.
2-Oxobutanoate => Propanoyl-CoA. 2 Oxidized ferredoxin + 2-Oxobutanoate + CoA <=> 2 Reduced ferredoxin + Propanoyl-CoA + CO2 + 2 H+ (R01199, EC 1.2.7.1). Catalysed by pyruvate ferredoxin oxidoreductase alpha subunit: porA; pyruvate ferredoxin oxidoreductase beta subunit: TEU_01655; pyruvate ferredoxin oxidoreductase delta subunit: porD; 2-oxoisovalerate/pyruvate ferredoxin oxidoreductase gamma subunit: TEU_01685.
(S)-3-Methyl-2-oxopentanoic acid => (S)-2-Methylbutanoyl-CoA. (S)-3-Methyl-2-oxopentanoic acid + CoA + 2 Oxidized ferredoxin <=> (S)-2-Methylbutanoyl-CoA + CO2 + 2 Reduced ferredoxin + H+ (R08567, EC 1.2.7.7). Catalysed by 2-oxoisovalerate ferredoxin oxidoreductase alpha subunit: porA; 2-oxoisovalerate ferredoxin oxidoreductase beta subunit: TEU_01670; 2-oxoisovalerate ferredoxin oxidoreductase delta subunit: vorD; 2-oxoisovalerate/pyruvate ferredoxin oxidoreductase gamma subunit: TEU_01685.
Oxaloacetate <=> L-Aspartate. L-Aspartate + 2-Oxoglutarate <=> Oxaloacetate + L-Glutamate (R00355, EC 2.6.1.1). Catalysed by aspartate aminotransferase: TEU_00135.
4-Methyl-2-oxopentanoate => 3-Methylbutanoyl-CoA. 4-Methyl-2-oxopentanoate + CoA + 2 Oxidized ferredoxin <=> 3-Methylbutanoyl-CoA + CO2 + 2 Reduced ferredoxin + H+ (R08566, EC 1.2.7.7). Catalysed by 2-oxoisovalerate ferredoxin oxidoreductase alpha subunit: porA; 2-oxoisovalerate ferredoxin oxidoreductase beta subunit: TEU_01670; 2-oxoisovalerate ferredoxin oxidoreductase delta subunit: vorD; 2-oxoisovalerate/pyruvate ferredoxin oxidoreductase gamma subunit: TEU_01685.
L-Alanine <=> Pyruvate. L-Alanine + Glyoxylate <=> Pyruvate + Glycine (R00369, EC 2.6.1.-). Catalysed by 2-aminoadipate transaminase: TEU_00615; glyoxylate aminotransferase: TEU_06515.

Modules complete in this genome:
Pyruvate oxidation, pyruvate => acetyl-CoA (M00307)

Related pathways:
Citrate cycle (TCA cycle); Arginine biosynthesis; Alanine, aspartate and glutamate metabolism; Glycine, serine and threonine metabolism; Cysteine and methionine metabolism; Lysine biosynthesis; Pyruvate metabolism; Propanoate metabolism; Methane metabolism
